Cysteine and methionine metabolism in an organism or community that the file does not name
Subsystem of Genome-scale metabolic model of Lipomyces starkeyi (LabFisUFV/lista-GEM), a genome-scale metabolic model of an organism or community that the file does not name. It holds 50 reactions and 33 genes.

1. 2,3-diketo-5-methylthio-1-phosphopentane degradation reaction (r_0013), EC 1.13.11.54, 3.1.3.77
   5-(methylsulfanyl)-2,3-dioxopentyl phosphate + 3 H2O → 4-methylthio-2-oxobutanoate + formate + 6 H+ + phosphate  (cytoplasm)
   Genes: ODQ76649.1
   Note: Included by getModelFromHomology

2. 2-oxo-4-methyl-3-carboxypentanoate decarboxylation (r_0029), EC 2.6.1.42
   (2S)-2-isopropyl-3-oxosuccinate + H+ → 4-methyl-2-oxopentanoate + CO2  (cytoplasm)
   Genes: ODQ72828.1 or ODQ75243.1
   Note: Included by getModelFromHomology

3. leucine transaminase (r_0699), EC 2.6.1.42
   2-oxoglutarate + L-leucine ⇌ 4-methyl-2-oxopentanoate + L-glutamate  (cytoplasm)
   Genes: ODQ72828.1 or ODQ75243.1
   Note: Included by getModelFromHomology

4. 2-aminoadipate transaminase (r_0018), EC 2.6.1.39, 2.6.1.57, 2.6.1.7
   2-oxoadipic acid + L-glutamate ⇌ 2-oxoglutarate + L-2-aminoadipate  (cytoplasm)
   Genes: ODQ72953.1
   Note: Included by getModelFromHomology

5. aspartate transaminase (r_0216), EC 2.6.1.1
   2-oxoglutarate + L-aspartate ⇌ L-glutamate + oxaloacetate  (cytoplasm)
   Genes: ODQ71164.1 or ODQ72051.1
   Note: Included by getModelFromHomology

6. gamma-glutamylcysteine synthetase (r_0460), EC 6.3.2.2
   ATP + L-cysteine + L-glutamate → ADP + H+ + L-gamma-glutamyl-L-cysteine + phosphate  (cytoplasm)
   Genes: ODQ73915.1
   Note: Included by getModelFromHomology

7. glutathione synthetase (r_0485), EC 6.3.2.3
   ATP + L-gamma-glutamyl-L-cysteine + L-glycine → ADP + glutathione + H+ + phosphate  (cytoplasm)
   Genes: ODQ75593.1
   Note: Included by getModelFromHomology

8. isoleucine transaminase (r_0663), EC 2.6.1.42
   2-oxoglutarate + L-isoleucine ⇌ (S)-3-methyl-2-oxopentanoate + L-glutamate  (cytoplasm)
   Genes: ODQ72828.1 or ODQ75243.1
   Note: Included by getModelFromHomology

9. phenylalanine transaminase (r_0851), EC 2.6.1.39, 2.6.1.57
   2-oxoglutarate + L-phenylalanine ⇌ keto-phenylpyruvate + L-glutamate  (cytoplasm)
   Genes: ODQ70471.1 or ODQ70511.1
   Note: Included by getModelFromHomology

10. tyrosine transaminase (r_1063), EC 2.6.1.39, 2.6.1.57
   3-(4-hydroxyphenyl)pyruvate + L-glutamate ⇌ 2-oxoglutarate + L-tyrosine  (cytoplasm)
   Genes: ODQ70471.1 or ODQ70511.1
   Note: Included by getModelFromHomology

11. L-erythro-4-hydroxyglutamate:2-oxoglutarate aminotransferase (r_0681), EC 2.6.1.1
   2-oxoglutarate + erythro-4-hydroxy-L-glutamic acid → 4-hydroxy-2-oxoglutarate + L-glutamate  (cytoplasm)
   Genes: ODQ71164.1 or ODQ72051.1
   Note: Included by getModelFromHomology

12. valine transaminase (r_1087), EC 2.6.1.42
   2-oxoglutarate + L-valine ⇌ 3-methyl-2-oxobutanoate + L-glutamate  (cytoplasm)
   Genes: ODQ72828.1 or ODQ75243.1
   Note: Included by getModelFromHomology

13. tryptophan transaminase (r_1056), EC 2.6.1.39, 2.6.1.57
   2-oxoglutarate + L-tryptophan → indole-3-pyruvate + L-glutamate  (cytoplasm)
   Genes: ODQ70471.1 or ODQ70511.1
   Note: Included by getModelFromHomology

14. malate dehydrogenase, cytoplasmic (r_0714), EC 1.1.1.37
   (S)-malate + NAD ⇌ H+ + NADH + oxaloacetate  (cytoplasm)
   Genes: ODQ71211.1 or ODQ72602.1
   Note: Included by getModelFromHomology

15. 2-oxo-4-methyl-3-carboxypentanoate decarboxylation (r_0030), EC 2.6.1.42
   (2S)-2-isopropyl-3-oxosuccinate + H+ → 4-methyl-2-oxopentanoate + CO2  (mitochondrion)
   Genes: ODQ72828.1 or ODQ75243.1
   Note: Included by getModelFromHomology

16. leucine transaminase (r_0700), EC 2.6.1.42
   2-oxoglutarate + L-leucine ⇌ 4-methyl-2-oxopentanoate + L-glutamate  (mitochondrion)
   Genes: ODQ72828.1 or ODQ75243.1
   Note: Included by getModelFromHomology

17. aspartate transaminase (r_0217), EC 2.6.1.1
   L-glutamate + oxaloacetate → 2-oxoglutarate + L-aspartate  (mitochondrion)
   Genes: ODQ71164.1 or ODQ72051.1
   Note: Included by getModelFromHomology

18. isoleucine transaminase (r_0664), EC 2.6.1.42
   2-oxoglutarate + L-isoleucine ⇌ (S)-3-methyl-2-oxopentanoate + L-glutamate  (mitochondrion)
   Genes: ODQ72828.1 or ODQ75243.1
   Note: Included by getModelFromHomology

19. valine transaminase, mitochondiral (r_1088), EC 2.6.1.42
   2-oxoglutarate + L-valine ⇌ 3-methyl-2-oxobutanoate + L-glutamate  (mitochondrion)
   Genes: ODQ72828.1 or ODQ75243.1
   Note: Included by getModelFromHomology

20. L-erythro-4-hydroxyglutamate:2-oxoglutarate aminotransferase (r_0682), EC 2.6.1.1
   2-oxoglutarate + erythro-4-hydroxy-L-glutamic acid → 4-hydroxy-2-oxoglutarate + L-glutamate  (mitochondrion)
   Genes: ODQ71164.1 or ODQ72051.1
   Note: Included by getModelFromHomology

21. adenosylhomocysteinase (r_0144), EC 3.3.1.1
   H2O + S-adenosyl-L-homocysteine → adenosine + L-homocysteine  (cytoplasm)
   Genes: ODQ75390.1
   Note: Included by getModelFromHomology

22. 5-methyltetrahydropteroyltriglutamate-homocysteine S-methyltransferase (r_0085), EC 2.1.1.14
   5-methyltetrahydropteroyltri-L-glutamic acid + L-homocysteine → L-methionine + tetrahydropteroyltri-L-glutamic acid  (cytoplasm)
   Genes: ODQ72541.1
   Note: Included by getModelFromHomology

23. methionine adenosyltransferase (r_0726), EC 2.5.1.6
   ATP + H2O + L-methionine → diphosphate + phosphate + S-adenosyl-L-methionine  (cytoplasm)
   Genes: ODQ71676.1
   Note: Included by getModelFromHomology

24. adenosylmethionine decarboxylase (r_0145), EC 4.1.1.50
   H+ + S-adenosyl-L-methionine → CO2 + S-adenosylmethioninamine  (cytoplasm)
   Genes: ODQ75632.1
   Note: Included by getModelFromHomology

25. spermidine synthase (r_1001), EC 2.5.1.16
   putrescine + S-adenosylmethioninamine → 5'-S-methyl-5'-thioadenosine + H+ + spermidine  (cytoplasm)
   Genes: ODQ73895.1 or ODQ74455.1 or ODQ76371.1
   Note: Included by getModelFromHomology

26. 5'-methylthioadenosine phosphorylase (r_0075), EC 2.4.2.28
   5'-S-methyl-5'-thioadenosine + phosphate → adenine + S-methyl-5-thio-alpha-D-ribose 1-phosphate  (cytoplasm)
   Genes: ODQ72599.1
   Note: Included by getModelFromHomology

27. spermine synthase (r_1002), EC 2.5.1.22
   S-adenosylmethioninamine + spermidine → 5'-S-methyl-5'-thioadenosine + H+ + spermine  (cytoplasm)
   Genes: ODQ73895.1 or ODQ74455.1 or ODQ76371.1
   Note: Included by getModelFromHomology

28. cystathionine beta-synthase (r_0309), EC 4.2.1.22
   L-homocysteine + L-serine → H2O + L-cystathionine  (cytoplasm)
   Genes: ODQ72517.1
   Note: Included by getModelFromHomology

29. cystathionine b-lyase (r_0308), EC 4.4.1.8
   H2O + L-cystathionine → ammonium + L-homocysteine + pyruvate  (cytoplasm)
   Genes: ODQ69215.1 or ODQ70612.1 or ODQ72613.1
   Note: Included by getModelFromHomology

30. methionine synthase (r_0727), EC 2.1.1.14
   5-methyltetrahydrofolate + L-homocysteine → H+ + L-methionine + THF  (cytoplasm)
   Genes: ODQ72541.1
   Note: Included by getModelFromHomology

31. cystathionine g-lyase (r_0310), EC 4.4.1.1
   H2O + L-cystathionine → 2-oxobutanoate + ammonium + L-cysteine  (cytoplasm)
   Genes: ODQ69215.1 or ODQ69215.1 or ODQ70612.1 or ODQ72613.1
   Note: Included by getModelFromHomology

32. cystathionine gamma-synthase (r_0311), EC 2.5.1.48
   L-cysteine + O-acetyl-L-homoserine → acetate + H+ + L-cystathionine  (cytoplasm)
   Genes: ODQ73735.1
   Note: Included by getModelFromHomology

33. O-succinylhomoserine lyase (L-cysteine) (r_0815), EC 4.4.1.1
   L-cysteine + O-succinyl-L-homoserine ⇌ H+ + L-cystathionine + succinate  (cytoplasm)
   Genes: ODQ73735.1 or ODQ69215.1 or ODQ69215.1 or ODQ70612.1 or ODQ72613.1
   Note: Included by getModelFromHomology

34. aspartate kinase (r_0215), EC 2.7.2.4
   ATP + L-aspartate → 4-phospho-L-aspartate + ADP  (cytoplasm)
   Genes: ODQ76338.1
   Note: Included by getModelFromHomology

35. aspartate-semialdehyde dehydrogenase (r_0219), EC 1.2.1.11
   4-phospho-L-aspartate + H+ + NADPH → L-aspartate 4-semialdehyde + NADP(+) + phosphate  (cytoplasm)
   Genes: ODQ72485.1
   Note: Included by getModelFromHomology

36. homoserine dehydrogenase (NADH) (r_0546), EC 1.1.1.3
   H+ + L-aspartate 4-semialdehyde + NADH → L-homoserine + NAD  (cytoplasm)
   Genes: ODQ73084.1
   Note: Included by getModelFromHomology

37. homoserine O-trans-acetylase (r_0549), EC 2.3.1.31
   acetyl-CoA + L-homoserine → CoA + O-acetyl-L-homoserine  (cytoplasm)
   Genes: ODQ74338.1
   Note: Included by getModelFromHomology

38. O-acetylhomoserine (thiol)-lyase (r_0812), EC 2.5.1.47, 2.5.1.49
   methanethiol + O-acetyl-L-homoserine → acetate + H+ + L-methionine  (cytoplasm)
   Genes: ODQ74956.1
   Note: Included by getModelFromHomology

39. O-acetylhomoserine (thiol)-lyase (r_0813), EC 2.5.1.47, 2.5.1.49
   hydrogen sulfide + O-acetyl-L-homoserine → acetate + H+ + L-homocysteine  (cytoplasm)
   Genes: ODQ74956.1
   Note: Included by getModelFromHomology

40. homoserine dehydrogenase (NADP) (r_0547), EC 1.1.1.3
   H+ + L-aspartate 4-semialdehyde + NADPH → L-homoserine + NADP(+)  (cytoplasm)
   Genes: ODQ73084.1
   Note: Included by getModelFromHomology

41. cysteine synthase (r_0312), EC 2.5.1.47, 2.5.1.49
   hydrogen sulfide + O-acetyl-L-serine → acetate + H+ + L-cysteine  (cytoplasm)
   Genes: ODQ74956.1
   Note: Included by getModelFromHomology

42. L-serine deaminase (r_0689), EC 4.3.1.17, 4.3.1.19
   L-serine → ammonium + pyruvate  (cytoplasm)
   Genes: ODQ69765.1 or ODQ72615.1
   Note: Included by getModelFromHomology

43. L-threonine deaminase (r_0692), EC 4.3.1.17, 4.3.1.19
   L-threonine → 2-oxobutanoate + ammonium  (cytoplasm)
   Genes: ODQ69765.1 or ODQ72615.1
   Note: Included by getModelFromHomology

44. malate dehydrogenase (r_0713), EC 1.1.1.37
   (S)-malate + NAD ⇌ H+ + NADH + oxaloacetate  (mitochondrion)
   Genes: ODQ71211.1 or ODQ72602.1
   Note: Included by getModelFromHomology

45. malate dehydrogenase, peroxisomal (r_0715), EC 1.1.1.37
   (S)-malate + NAD ⇌ H+ + NADH + oxaloacetate  (peroxisome)
   Genes: ODQ71211.1 or ODQ72602.1
   Note: Included by getModelFromHomology

46. aspartate transaminase (r_0218), EC 2.6.1.1
   2-oxoglutarate + L-aspartate ⇌ L-glutamate + oxaloacetate  (peroxisome)
   Genes: ODQ71164.1 or ODQ72051.1
   Note: Included by getModelFromHomology

47. tyrosine transaminase (r_1065), EC 2.6.1.1
   3-(4-hydroxyphenyl)pyruvate + L-glutamate → 2-oxoglutarate + L-tyrosine  (peroxisome)
   Genes: ODQ71164.1 or ODQ72051.1
   Note: Included by getModelFromHomology

48. L-erythro-4-hydroxyglutamate:2-oxoglutarate aminotransferase (r_0683), EC 2.6.1.1
   2-oxoglutarate + erythro-4-hydroxy-L-glutamic acid → 4-hydroxy-2-oxoglutarate + L-glutamate  (peroxisome)
   Genes: ODQ71164.1 or ODQ72051.1
   Note: Included by getModelFromHomology

49. L-Serine hydro-lyase (y300068), EC 4.3.1.17
   L-serine → dehydroalanine + H2O  (cytoplasm)
   Genes: ODQ69765.1 or ODQ72615.1
   Note: Included by getModelFromHomology

50. O-succinylhomoserine lyase (elimination) (y200008), EC 2.5.1.48
   O-succinyl-L-homoserine → 2-oxobutanoate + ammonium + succinate  (cytoplasm)
   Genes: ODQ71116.1 or ODQ73735.1
   Note: Included by getModelFromHomology

Genes: ODQ76649.1, ODQ72953.1, ODQ72828.1, ODQ75243.1, ODQ72599.1, ODQ72541.1, ODQ75390.1, ODQ75632.1, ODQ76338.1, ODQ71164.1, ODQ72051.1, ODQ72485.1, ODQ69215.1, ODQ70612.1, ODQ72613.1, ODQ72517.1, ODQ73735.1, ODQ74956.1, ODQ73915.1, ODQ75593.1, ODQ73084.1, ODQ74338.1, ODQ69765.1, ODQ72615.1, ODQ71211.1, ODQ72602.1, ODQ71676.1, ODQ70471.1, ODQ70511.1, ODQ73895.1, ODQ74455.1, ODQ76371.1, ODQ71116.1